One subsystem of SRR9206021.asm1 (Gibbons-Lab/2021_microbiome_course_data), a genome-scale metabolic model of an organism or community that the file does not name: 6 reactions and 7 genes.
The model file names no subsystems; reactions are grouped by the subsystem or pathway that their identifiers have in BiGG, VMH, KEGG or MetaCyc, so a group may be only a fragment of its pathway.

1. ABG4t2
   4-aminobenzoate-glutamate [extracellular space] + H+ [extracellular space] => 4-aminobenzoate-glutamate [cytosol] + H+ [cytosol]
   Genes: k141_163_79

2. CAt6
   Calcium [cytosol] + Sodium [extracellular space] <=> Calcium [extracellular space] + Sodium [cytosol]
   Genes: k141_51_96

3. GALt2_3
   Beta D-Galactose [extracellular space] + H+ [extracellular space] => Beta D-Galactose [cytosol] + H+ [cytosol]

4. NAt6
   H+ [extracellular space] + Sodium [extracellular space] => H+ [cytosol] + Sodium [cytosol]
   Genes: k141_162_165 or k141_61_3 or k141_76_61

5. D sorbitol transport in via proton symport
   H+ [extracellular space] + D-Sorbitol [extracellular space] => H+ [cytosol] + D-Sorbitol [cytosol]
   Genes: k141_157_39

6. Major Facilitator(MFS) TCDB:2.A.1.14.6
   Sodium [extracellular space] + Phosphate [extracellular space] => Sodium [cytosol] + Phosphate [cytosol]
   Genes: k141_45_43

Genes: k141_163_79, k141_51_96, k141_162_165, k141_61_3, k141_76_61, k141_157_39, k141_45_43

Subsystem: Secondary transporters